Valine, leucine and isoleucine biosynthesis in Burkholderia cepacia ATCC 25416
Subsystem of KBase model GCF_001411495.1, a genome-scale metabolic model of Burkholderia cepacia ATCC 25416. It holds 9 reactions and 11 genes.
The model file names no subsystems; reactions are grouped by the subsystem or pathway that their identifiers have in BiGG, VMH, KEGG or MetaCyc, so a group may be only a fragment of its pathway.

- 2-Aceto-2-hydroxybutanoate ⇌ (R)-3-Hydroxy-3-methyl-2-oxopentanoate in the cytosol. (S)-2-Aceto-2-hydroxybutanoate:NADP+ oxidoreductase (isomerizing) (EC 1.1.1.86, 5.4.99.3), encoded by APZ15_RS16650.
- NADP + 2,3-Dihydroxy-3-methylvalerate ⇌ NADPH + H+ + (R)-3-Hydroxy-3-methyl-2-oxopentanoate in the cytosol. (R)-2,3-Dihydroxy-3-methylpentanoate:NADP+ oxidoreductase (isomerizing) (EC 1.1.1.86), encoded by APZ15_RS16650.
- Pyruvate + L-Valine ⇌ L-Alanine + 3-Methyl-2-oxobutanoate in the cytosol. L-Valine:pyruvate aminotransferase (EC 2.6.1.66), encoded by APZ15_RS08440.
- H2O + Acetyl-CoA + 3-Methyl-2-oxobutanoate → CoA + H+ + 2-Isopropylmalate in the cytosol. acetyl-CoA:3-methyl-2-oxobutanoate C-acetyltransferase (thioester-hydrolysing, carboxymethyl-forming) (EC 2.3.3.13, 4.1.3.12), encoded by APZ15_RS01930 and APZ15_RS16635 and APZ15_RS25970.
- 2-Isopropylmalate ⇌ H2O + 2-Isopropylmaleate in the cytosol. 2-Isopropylmalate hydro-lyase (EC 4.2.1.33), encoded by APZ15_RS19505 or APZ15_RS19515 or (APZ15_RS19515 and APZ15_RS19505).
- 3-Isopropylmalate ⇌ H2O + 2-Isopropylmaleate in the cytosol. 3-Isopropylmalate hydro-lyase (EC 4.2.1.33), encoded by APZ15_RS19505 or APZ15_RS19515 or (APZ15_RS19515 and APZ15_RS19505).
- NAD + 3-Isopropylmalate ⇌ NADH + H+ + 2-isopropyl-3-oxosuccinate in the cytosol. 3-Isopropylmalate:NAD+ oxidoreductase (EC 1.1.1.85), encoded by APZ15_RS19500.
- 2,3-Dihydroxy-3-methylvalerate → H2O + 3MOP in the cytosol. (R)-2,3-Dihydroxy-3-methylpentanoate hydro-lyase (EC 4.2.1.9), encoded by APZ15_RS00145 and APZ15_RS22040 and APZ15_RS18375.
- NADP + 2,3-Dihydroxy-isovalerate ⇌ NADPH + H+ + 2-Oxo-3-hydroxyisovalerate in the cytosol. (R)-2,3-Dihydroxy-3-methylbutanoate:NADP+ oxidoreductase (isomerizing) (EC 1.1.1.86), encoded by APZ15_RS16650.

Genes: APZ15_RS01930, APZ15_RS16635, APZ15_RS25970, APZ15_RS16650, APZ15_RS08440, APZ15_RS19505, APZ15_RS19515, APZ15_RS19500, APZ15_RS00145, APZ15_RS22040, APZ15_RS18375